# Taurine and hypotaurine metabolism - Hymenobacter sp. APR13
KEGG pathway hym00430
Organism: Hymenobacter sp. APR13 (Prokaryotes > Bacteria > Bacteroidota > Hymenobacter)
The steps and any description are KEGG's general ones. This genome's genes are matched to them by orthology.
Class: Metabolism > Metabolism of other amino acids

Phosphate acetyltransferase-acetate kinase pathway, acetyl-CoA => acetate (module M00579, complete in this genome)
1) Acetyl-CoA <=> Acetyl phosphate. Acetyl-CoA + Orthophosphate <=> CoA + Acetyl phosphate (R00230, EC 2.3.1.8). Catalysed by phosphate acetyltransferase: N008_02915.
2) Acetyl phosphate <=> Acetate. ATP + Acetate <=> ADP + Acetyl phosphate (R00315, EC 2.7.2.1). Catalysed by acetate kinase: N008_02925.

Further reactions
Taurine => 5-L-Glutamyl-taurine. (5-L-Glutamyl)-peptide + Taurine <=> Peptide + 5-L-Glutamyl-taurine (R01687, EC 2.3.2.2). Catalysed by gamma-glutamyltranspeptidase / glutathione hydrolase: N008_13875.
L-Alanine <=> Pyruvate. L-Alanine + NAD+ + H2O <=> Pyruvate + Ammonia + NADH + H+ (R00396, EC 1.4.1.1). Catalysed by alanine dehydrogenase: N008_00910, N008_19190.

Modules complete in this genome
Phosphate acetyltransferase-acetate kinase pathway, acetyl-CoA => acetate (M00579)
